Arginine and proline metabolism in Lactiplantibacillus plantarum
Subsystem of Lactobacillus plantarum strain RI-011 (Tjmoutinho/Lactobacillus), a genome-scale metabolic model of Lactiplantibacillus plantarum. It holds 20 reactions and 17 genes.
The model file names no subsystems; reactions are grouped by the subsystem or pathway that their identifiers have in BiGG, VMH, KEGG or MetaCyc, so a group may be only a fragment of its pathway.

- H2O + H+ + Creatinine <=> NH3 + N-Methylhydantoin in the cytosol. Creatinine iminohydrolase (EC 3.5.4.1, 3.5.4.21), encoded by 1590_._360_._peg_._423.
- NH3 + 2,5-Dioxopentanoate => H2O + H+ + 1-Pyrroline-4-hydroxy-2-carboxylate in the cytosol. 1-Pyrroline-4-hydroxy-2-carboxylate aminohydrolase (decyclizing) (EC 3.5.4.22), encoded by 1590_._360_._peg_._421.
- H2O + NADP + gamma-glutamyl-gamma-butyraldehyde => NADPH + 2 H+ + gamma-Glutamyl-GABA in the cytosol. gamma-glutamyl-gamma aminobutyric acid dehydrogenase (EC 1.2.1.-), encoded by 1590_._360_._peg_._1724.
- 2-Oxoglutarate + N-Acetylornithine <=> L-Glutamate + 2-Acetamido-5-oxopentanoate in the cytosol. N2-Acetyl-L-ornithine:2-oxoglutarate aminotransferase (EC 2.6.1.11), encoded by 1590_._360_._peg_._1263.
- ATP + L-Glutamate <=> ADP + L-Glutamyl 5-phosphate in the cytosol. ATP:L-glutamate 5-phosphotransferase (EC 2.7.2.11), encoded by 1590_._360_._peg_._2262.
- NADPH + H+ + L-Glutamyl 5-phosphate => NADP + Phosphate + L-Glutamate5-semialdehyde in the cytosol. L-glutamate-5-semialdehyde:NADP+ 5-oxidoreductase (phosphorylating) (EC 1.2.1.41), encoded by 1590_._360_._peg_._2263.
- L-Glutamate5-semialdehyde => H2O + H+ + 1-Pyrroline-5-carboxylate in the cytosol. L-glutamate 5-semialdehyde dehydratase (spontaneous), no gene assigned.
- NADP + L-Proline <=> NADPH + 2 H+ + 1-Pyrroline-5-carboxylate in the cytosol. L-Proline:NADP+ 5-oxidoreductase (EC 1.5.1.2), encoded by 1590_._360_._peg_._1925.
- NAD + L-Proline <=> NADH + 2 H+ + 1-Pyrroline-5-carboxylate in the cytosol. L-Proline:NAD+ 5-oxidoreductase (EC 1.5.1.2), encoded by 1590_._360_._peg_._1925.
- Acetyl-CoA + L-Glutamate => CoA + H+ + N-Acetyl-L-glutamate in the cytosol. Acetyl-CoA:L-glutamate N-acetyltransferase (EC 2.3.1.1), encoded by 1590_._360_._peg_._1265.
- L-Glutamate + N-Acetylornithine <=> Ornithine + N-Acetyl-L-glutamate in the cytosol. N2-Acetyl-L-ornithine:L-glutamate N-acetyltransferase (EC 2.3.1.35), encoded by 1590_._360_._peg_._1265.
- Ornithine + H+ => CO2 + Putrescine in the cytosol. L-ornithine carboxy-lyase (putrescine-forming) (EC 4.1.1.17), encoded by 1590_._360_._peg_._671.
- L-Arginine + GABA <=> Ornithine + 4-Guanidinobutanoate in the cytosol. L-Arginine:4-aminobutanoate amidinotransferase (EC 2.1.4.1), encoded by 1590_._360_._peg_._1701 or 1590_._360_._peg_._2079.
- Ornithine + Carbamoylphosphate => Phosphate + H+ + Citrulline in the cytosol. Carbamoyl-phosphate:L-ornithine carbamoyltransferase (EC 2.1.3.3), encoded by 1590_._360_._peg_._1262.
- ATP + N-Acetyl-L-glutamate <=> ADP + n-acetylglutamyl-phosphate in the cytosol. ATP:N-acetyl-L-glutamate 5-phosphotransferase (EC 2.7.2.8), encoded by 1590_._360_._peg_._1264 or 1590_._360_._peg_._1264.
- NADPH + H+ + n-acetylglutamyl-phosphate => NADP + Phosphate + 2-Acetamido-5-oxopentanoate in the cytosol. N-acetyl-L-glutamate-5-semialdehyde:NADP+ 5-oxidoreductase (phosphrylating) (EC 1.2.1.38), encoded by 1590_._360_._peg_._1266.
- H2O + 4-Guanidinobutanamide => NH3 + 4-Guanidinobutanoate in the cytosol. 4-Guanidinobutanamide amidohydrolase (EC 3.5.1.4), encoded by 1590_._360_._peg_._1332.
- Carbamoylphosphate + N-Acetylornithine => Phosphate + H+ + N-Acetyl-L-citrulline in the cytosol. carbamoyl-phosphate:N2-acetyl-L-ornithine carbamoyltransferase (EC 2.1.3.9), encoded by 1590_._360_._peg_._2080 or 1590_._360_._peg_._2679.
- H2O + NAD + 4-Aminobutanal => NADH + 2 H+ + GABA in the cytosol. 4-aminobutanal:NAD+ 1-oxidoreductase (EC 1.2.1.-, 1.2.1.19, 1.2.1.3), encoded by 1590_._360_._peg_._1724.
- H2O + NAD + gamma-glutamyl-gamma-butyraldehyde => NADH + 2 H+ + gamma-Glutamyl-GABA in the cytosol. rxn05126 (EC 1.2.1.-), encoded by 1590_._360_._peg_._1724.